Transport, solvent extrusion in an organism or community that the file does not name
Subsystem of LF_bin_7_pep (JianfengLiu1/Biohydrogen_GEMs_iMeta), a genome-scale metabolic model of an organism or community that the file does not name. It holds 4 reactions and 3 genes.
The model file names no subsystems; reactions are grouped by the subsystem or pathway that their identifiers have in BiGG, VMH, KEGG or MetaCyc, so a group may be only a fragment of its pathway.

reaction | equation | compartment | EC | gene rule | PMID
Formaldehyde extrusion pump | Formaldehyde [cytosol] + H+ [periplasm] => Formaldehyde [extracellular space] + H+ [cytosol] | several | - | LF_bin_7_GM000261 | -
P xylene  transport out via proton antiport  cytosolexternal | H+ [periplasm] + P-methyltoluene [cytosol] => H+ [cytosol] + P-methyltoluene [extracellular space] | several | - | LF_bin_7_GM000235 and LF_bin_7_GM000754 | -
P xylene transport out via proton antiport  periplasmexternal | H+ [periplasm] + P-methyltoluene [periplasm] => H+ [cytosol] + P-methyltoluene [extracellular space] | several | - | LF_bin_7_GM000235 and LF_bin_7_GM000754 | -
Tetracycline transport via TtgABC  system | H+ [periplasm] + Tetracycline [cytosol] => H+ [cytosol] + Tetracycline [extracellular space] | several | - | LF_bin_7_GM000235 and LF_bin_7_GM000754 | -